AGORA2 Succiniclasticum ruminis DSM 9236: Reactions with no subsystem
Organism: Succiniclasticum ruminis DSM 9236
5 reactions and 1 gene.

1. ATP synthase (four protons for one ATP), periplasmatic
   ADP [cytosol] + 4 H+ [periplasm] + phosphate [cytosol] => ATP [cytosol] + H2O [cytosol] + 3 H+ [cytosol]

2. Nitrate reductase (Menaquinol-8), periplasmatic
   2 H+ [cytosol] + Menaquinol 8 [cytosol] + Nitrate [cytosol] => H2O [cytosol] + 2 H+ [periplasm] + Menaquinone 8 [cytosol] + Nitrite [cytosol]

3. bio1
   0.0079397 10-Formyltetrahydrofolate + 0.0079397 2-Demethylmenaquinone 8 + 0.0079397 5-Methyltetrahydrofolate + 0.0079397 acyl carrier protein + 0.0018061 Peptidoglycan polymer (n subunits) + 0.0079397 Adenosylcobalamin + 0.26756 L-alanine + 0.0079397 S-Adenosyl-L-methionine + 0.1934 L-arginine + 0.14833 L-asparagine + 0.14833 L-aspartate + 41.2914 ATP + 0.0079397 calcium(2+) + 0.0079397 Chloride + 0.0085871 cardiolipin (tetraoctadecanoyl, n-C18:0) + 0.0085871 cardiolipin (14-methyl-hexadecanoyl, anteiso-C17) + 0.0085871 cardiolipin (15-methyl-hexadecanoyl, iso-C17) + 0.0079397 CoA + 0.0079397 Co2+ + 0.025039 core oligosaccharide lipid A + 0.026124 CTP + 0.0079397 Cu2+ + 0.056954 L-cysteine + 0.013517 dATP + 0.013356 dCTP + 0.013356 dGTP + DNA replication + 0.013517 dTTP + 0.0079397 FAD + 0.0079397 Fe2+ + 0.0079397 Fe3+ + 0.261 L-glutamine + 0.261 L-glutamate + 0.40933 Glycine + 0.0079397 Reduced glutathione + 0.042403 GTP + 41.257 H+ + 0.081948 L-histidine + 0.27043 L-isoleucine + 0.0079397 potassium + 0.02504 KDO(2)-lipid IV(A) with laurate + 0.34746 L-leucine + 0.3237 L-lysine + 0.1135 L-methionine + 0.0079397 magnesium + 0.0079397 Mn2+ + 0.0079397 Menaquinone 8 + 0.0079397 NAD+ + 0.0079397 NADP+ + 0.0085871 phosphatidylethanolamine (dioctadecanoyl, n-C18:0) + 0.0085871 Phosphatidylethanolamine (14-methyl-hexadecanoyl, anteiso-C17) + 0.0085871 Phosphatidylethanolamine (15-methyl-hexadecanoyl, iso-C17) + 0.0085871 Phosphatidylglycerol (dioctadecanoyl, n-C18:0) + 0.0085871 Phosphatidylglycerol (14-methyl-hexadecanoyl, anteiso-C17) + 0.0085871 Phosphatidylglycerol (15-methyl-hexadecanoyl, iso-C17) + 0.17619 L-phenylalanine + 0.0079397 Protoheme + 0.16103 L-proline + Protein biosynthesis + 0.0079397 Putrescine + 0.0079397 Pyridoxal 5-phosphate + 0.0079397 Ubiquinone-8 + 0.0079397 Riboflavin + RNA transcription + 0.21675 L-serine + 0.0079397 Siroheme + 0.0079397 sulfate + 0.0079397 Spermidine + 0.0079397 5,6,7,8-Tetrahydrofolate + 0.0079397 Thiamine diphosphate + 0.18684 L-threonine + 0.054496 L-tryptophan + 0.11104 L-tyrosine + 0.0018061 Undecaprenyl diphosphate + 0.028225 UTP + 0.30772 L-valine + 0.0079397 Zinc => 0.0072242 Peptidoglycan polymer (n-1 subunits) + 41.257 ADP + 0.0079397 apoprotein + Produced biomass + 0.0079397 Cobinamide + 0.0079397 5,6-Dimethylbenzimidazole + 45.354 H2O + 41.2491 phosphate + 0.18489 Diphosphate  (cytosol)

4. nitrite Reductase (NADH), EC 1.7.1.15
   5 H+ + 3 NADH + Nitrite => 2 H2O + 3 NAD+ + Ammonium  (cytosol)
   Genes: unknown genes and BM159_RS02075

5. Nitrite reductase (NADP), EC 1.7.1.4
   5 H+ + 3 NADPH + Nitrite => 2 H2O + 3 NADP+ + Ammonium  (cytosol)
   Genes: BM159_RS02075